Phenylalanine metabolism in [Clostridium] sp. 26 22 (metagenomic species pangenome msp_0947)
Subsystem of Gut microbiome atlas model msp_0947, a genome-scale metabolic model of [Clostridium] sp. 26 22 (metagenomic species pangenome msp_0947). It holds 5 reactions.
The model file names no subsystems; reactions are grouped by the subsystem or pathway that their identifiers have in BiGG, VMH, KEGG or MetaCyc, so a group may be only a fragment of its pathway.

- NAD + CoA + Acetaldehyde => NADH + Acetyl-CoA + H+ in the cytosol. acetaldehyde:NAD+ oxidoreductase (CoA-acetylating) (EC 1.2.1.10), no gene assigned.
- 2-Oxoglutarate + L-Phenylalanine <=> L-Glutamate + Phenylpyruvate in the cytosol. L-Phenylalanine:2-oxoglutarate aminotransferase (EC 2.6.1.1, 2.6.1.1, 2.6.1.9, 2.6.1.5, 2.6.1.57, 2.6.1.58, 2.6.1.9), no gene assigned.
- CoA + 3-Oxoadipyl-CoA => Acetyl-CoA + Succinyl-CoA in the cytosol. Succinyl-CoA:acetyl-CoA C-acyltransferase (EC 2.3.1.16, 2.3.1.174), no gene assigned.
- S-Adenosyl-L-methionine + Caffeoyl-CoA => S-Adenosyl-homocysteine + H+ + Feruloyl-CoA in the cytosol. S-Adenosyl-L-methionine:caffeoyl-CoA 3-O-methyltransferase (EC 2.1.1.104), no gene assigned.
- NADH + H+ + (E)-Cinnamate => NAD + Phenylpropanoate in the cytosol. Phenylpropanoate:NAD+ delta2-oxidoreductase (EC 1.3.1.31), no gene assigned.